Cardiolipin Biosynthesis CL(14:1(9Z)/20:0/20:4(8Z,11Z,14Z,17Z)/22:1(13Z)) (SMP0097625, PW098648)

Organism: Drosophila melanogaster
Category: Metabolite Pathway / Metabolic

Description
Cardiolipin (CL) is an important component of the inner mitochondrial membrane where it constitutes about 20% of the total lipid composition. It is essential for the optimal function of numerous enzymes that are involved in mitochondrial energy metabolism (Wikipedia). Cardiolipin biosynthesis occurs mainly in the mitochondria, but there also exists an alternative synthesis route for CDP-diacylglycerol that takes place in the endoplasmic reticulum. This second route may supplement this pathway. All membrane-localized enzymes are coloured dark green in the image. First, dihydroxyacetone phosphate (or glycerone phosphate) from glycolysis is used by the cytosolic enzyme glycerol-3-phosphate dehydrogenase [NAD(+)] to synthesize sn-glycerol 3-phosphate. Second, the mitochondrial outer membrane enzyme glycerol-3-phosphate acyltransferase esterifies an acyl-group to the sn-1 position of sn-glycerol 3-phosphate to form 1-acyl-sn-glycerol 3-phosphate (lysophosphatidic acid or LPA). Third, the enzyme 1-acyl-sn-glycerol-3-phosphate acyltransferase converts LPA into phosphatidic acid (PA or 1,2-diacyl-sn-glycerol 3-phosphate) by esterifying an acyl-group to the sn-2 position of the glycerol backbone. PA is then transferred to the inner mitochondrial membrane to continue cardiolipin synthesis. Fourth, magnesium-dependent phosphatidate cytidylyltransferase catalyzes the conversion of PA into CDP-diacylglycerol. Fifth, CDP-diacylglycerol--glycerol-3-phosphate 3-phosphatidyltransferase synthesizes phosphatidylglycerophosphate (PGP). Sixth, phosphatidylglycerophosphatase and protein-tyrosine phosphatase dephosphorylates PGP to form phosphatidylglycerol (PG). Last, cardiolipin synthase catalyzes the synthesis of cardiolipin by transferring a phosphatidyl group from a second CDP-diacylglycerol to PG. It requires a divalent metal cation cofactor.

Reactions and transport
1. NADH + Dihydroxyacetone phosphate + Hydrogen Ion => NAD + Glycerol 3-phosphate; catalyst: Glycerol-3-phosphate dehydrogenase [NAD(+)], cytoplasmic (Gpdh)
2. Myristoleoyl-CoA + Glycerol 3-phosphate => Coenzyme A + LPA(14:1(9Z)/0:0); catalyst: BcDNA.GH07066 (mino)
3. Eicosanoyl-CoA + LPA(14:1(9Z)/0:0) => PA(14:1(9Z)/20:0) + Coenzyme A; catalyst: 1-acyl-sn-glycerol-3-phosphate acyltransferase (Agpat1)
4. Transport: PA(14:1(9Z)/20:0) [Mitochondrial Outer Membrane] => PA(14:1(9Z)/20:0) [Mitochondrial Inner Membrane]
5. PA(14:1(9Z)/20:0) + Cytidine triphosphate => CDP-DG(14:1(9Z)/20:0) + Pyrophosphate; catalyst: Phosphatidate cytidylyltransferase (CdsA-RA); EC 2.7.7.41
6. CDP-DG(14:1(9Z)/20:0) + Glycerol 3-phosphate => Cytidine monophosphate + PGP(14:1(9Z)/20:0); catalyst: CDP-diacylglycerol--glycerol-3-phosphate 3-phosphatidyltransferase (PL D); EC 2.7.8.5
7. Water + PGP(14:1(9Z)/20:0) => PG(14:1(9Z)/20:0) + Phosphate; catalyst: Phosphatidylglycerophosphatase and protein-tyrosine phosphatase 1 (PTPMT1)
8. CDP-DG(20:4(8Z,11Z,14Z,17Z)/22:1(13Z)) + PG(14:1(9Z)/20:0) => Cytidine monophosphate + CL(14:1(9Z)/20:0/20:4(8Z,11Z,14Z,17Z)/22:1(13Z)); catalyst: Probable cardiolipin synthase (CMP-forming) (CLS)

Linked pathways
Glycolysis via Dihydroxyacetone phosphate

Proteins
Phosphatidate cytidylyltransferase (CdsA-RA, B6IDT4); BcDNA.GH07066 (mino, Q9Y137); 1-acyl-sn-glycerol-3-phosphate acyltransferase (Agpat1, Q9VYJ4); Glycerol-3-phosphate dehydrogenase [NAD(+)], cytoplasmic (Gpdh, Q9VML0); CDP-diacylglycerol--glycerol-3-phosphate 3-phosphatidyltransferase (PL D, Q9VE36); Phosphatidylglycerophosphatase and protein-tyrosine phosphatase 1 (PTPMT1, Q9VCI6); Probable cardiolipin synthase (CMP-forming) (CLS, Q9VBN4)

Metabolites
CDP-DG(14:1(9Z)/20:0); CDP-DG(20:4(8Z,11Z,14Z,17Z)/22:1(13Z)); CL(14:1(9Z)/20:0/20:4(8Z,11Z,14Z,17Z)/22:1(13Z)); Coenzyme A; Cytidine monophosphate; Cytidine triphosphate; Dihydroxyacetone phosphate; Eicosanoyl-CoA; Glycerol 3-phosphate; Hydrogen Ion; LPA(14:1(9Z)/0:0); Myristoleoyl-CoA; NAD; NADH; PA(14:1(9Z)/20:0); PG(14:1(9Z)/20:0); PGP(14:1(9Z)/20:0); Phosphate; Pyrophosphate; Water

References
PMID 21676256, PMID 22409430, PMID 21985965, PMID 10731132, PMID 12537568, PMID 12537572